Glycerolipid metabolism in an organism or community that the file does not name
Subsystem of 645463.109.PATRIC.KEGGprot.bhi (csbl/cdifficile_diet_interactions), a genome-scale metabolic model of an organism or community that the file does not name. It holds 7 reactions and 14 genes.
The model file names no subsystems; reactions are grouped by the subsystem or pathway that their identifiers have in BiGG, VMH, KEGG or MetaCyc, so a group may be only a fragment of its pathway.
The model names genes by KEGG entries, such as sals:SLNWT_5536. These are probably homologs, not this organism's own genes.

- Triglyceride + CoA ⇌ 1,2-Diacyl-sn-glycerol + Acyl-CoA in the cytosol. Acyl-Coa:1,2-Diacyl-Sn-Glycerol O-Acyltransferase (EC 2.3.1.20), encoded by sals:SLNWT_5536.
- ATP + 1,2-Diacyl-sn-glycerol ⇌ 1,2-diacyl-sn-glycerol 3-phosphate + ADP + H+ in the cytosol. ATP:1,2-diacylglycerol 3-phosphotransferase (EC 2.7.1.107), encoded by pdc:CDIF630_02283 or apr:Apre_0330 or cdf:CD630_24390.
- UDP-glucose + 1,2-Diacyl-sn-glycerol ⇌ Glcbeta1->3acyl2Gro + UDP in the cytosol. UDPglucose:1,2-diacylglycerol 3-D-glucosyltransferase (EC 2.4.1.157, 2.4.1.336), encoded by tur:AT726_09390 or cdc:CD196_1208 or mpz:Marpi_0366 or cdc:CD196_0019 or tnr:Thena_0183.
- Glcbeta1->3acyl2Gro + UDP-glucose ⇌ Diglucosyl-diacylglycerol + UDP in the cytosol. Diglucosyl diacylglycerol synthase (EC 2.4.1.-, 2.4.1.315), encoded by tur:AT726_09390 or cdc:CD196_1208 or cdc:CD196_0019.
- H2O + NAD + D-Glyceraldehyde → NADH + 2 H+ + Glycerate in the cytosol. D-Glyceraldehyde:Nad+ Oxidoreductase (EC 1.2.1.3), encoded by cdc:CD196_2070.
- Glyceride + H2O ⇌ Carboxylic acid + H+ + Glycerol in the cytosol. Monoacylglycerol Acylhydrolase (EC 3.1.1.23, 3.1.1.79), encoded by cck:Ccar_06355 or pob:LPB03_09055.
- ATP + Glycerol ⇌ ADP + H+ + Glycerol-3-phosphate in the cytosol. ATP:glycerol 3-phosphotransferase (EC 2.7.1.30), encoded by cdc:CD196_0688 or cdc:CD196_1250.